AGORA2 Sarcina nov ERR1204026: Glutathione metabolism
Organism: Sarcina nov ERR1204026
3 reactions and 8 genes.

1. Alanyl Aminopeptidase (Cys-Gly) (AMPTASECG), EC 3.4.11.1, 3.4.11.2, 3.4.11.23, 3.4.13.-, 3.4.13.18
   L-cysteinylglycine + H2O -> L-cysteine + Glycine  (cytosol)
   Genes: (ERR1204026.contigs.RAST.CDS.966 or ERR1204026.contigs.RAST.CDS.1364) or ERR1204026.contigs.RAST.CDS.789 or ERR1204026.contigs.RAST.CDS.793 or (ERR1204026.contigs.RAST.CDS.449 or ERR1204026.contigs.RAST.CDS.1574) or ERR1204026.contigs.RAST.CDS.939
   Rhea 28786; KEGG R00899; MetaNetX MNXR95828

2. Gamma-Glutamylcysteine Synthetase (GLUCYS), EC 6.3.2.2
   ATP + L-cysteine + L-glutamate -> ADP + gamma-L-Glutamyl-L-cysteine + H+ + phosphate  (cytosol)
   Genes: ERR1204026.contigs.RAST.CDS.1173
   Rhea 13288; KEGG R00894; MetaNetX MNXR100074

3. Glutathione Synthetase (GTHS), EC 6.3.2.3
   ATP + gamma-L-Glutamyl-L-cysteine + Glycine -> ADP + Reduced glutathione + H+ + phosphate  (cytosol)
   Genes: ERR1204026.contigs.RAST.CDS.1173
   Rhea 13560; KEGG R00497; MetaNetX MNXR100450

Genes: ERR1204026.contigs.RAST.CDS.966, ERR1204026.contigs.RAST.CDS.1364, ERR1204026.contigs.RAST.CDS.789, ERR1204026.contigs.RAST.CDS.793, ERR1204026.contigs.RAST.CDS.449, ERR1204026.contigs.RAST.CDS.1574, ERR1204026.contigs.RAST.CDS.939, ERR1204026.contigs.RAST.CDS.1173